One subsystem of GCF_000016525.1-checkpoint (canc1993/cheshire-gapfilling), a genome-scale metabolic model of an organism or community that the file does not name: 4 reactions.
The model file names no subsystems; reactions are grouped by the subsystem or pathway that their identifiers have in BiGG, VMH, KEGG or MetaCyc, so a group may be only a fragment of its pathway.

reaction | equation | compartment | EC | gene rule | PMID
PAPSSH | H2O + 3'-Phosphoadenylyl sulfate => 2 H+ + Adenosine 3',5'-bisphosphate + Sulfate | cytosol | 3.6.2.2 | - | -
Thiosulfate Reductase | 2 Reduced glutathione + Thiosulfate <=> Oxidized glutathione + Hydrogen sulfide + Sulfite | cytosol | 2.8.1.3 | - | -
Sulfite reductase (ferredoxin dependent) | 8 H+ + Sulfite + 3 Ferredoxin (reduced form 4:2) => 3 H2O + Hydrogen sulfide + 3 Ferredoxin (oxidized form 4:2) | cytosol | - | - | -
Adenosine 5'-phosphosulfate reductase; | Adenosine 5'-phosphosulfate + Reduced thioredoxin => AMP + 2 H+ + Sulfite + Oxidized thioredoxin | cytosol | 1.8.4.10 | - | -

Subsystem: Sulfur metabolism